Enterococcus faecalis (RamanLab/Metabolic-Modelling-of-the-ISS-Microbiome): Transport, Inner Membrane
Organism: Enterococcus faecalis
27 reactions and 61 genes.
The model file names no subsystems; reactions are grouped by the subsystem or pathway that their identifiers have in BiGG, VMH, KEGG or MetaCyc, so a group may be only a fragment of its pathway.

1. mannitol transport via PEP:Pyr PTS
   Phosphoenolpyruvate [cytosol] + D-Mannitol [extracellular space] <=> Pyruvate [cytosol] + D-mannitol-1-phosphate [cytosol]
   Genes: EA81_RS01365 or (EA81_RS00590 and EA81_RS00610) or (EA81_RS00615 and EA81_RS00600) or (EA81_RS00590 and EA81_RS00610)

2. sucrose transport via PEP:Pyr PTS
   Phosphoenolpyruvate [cytosol] + Sucrose [extracellular space] <=> Pyruvate [cytosol] + 6-Phosphosucrose [cytosol]
   Genes: EA81_RS01365 or EA81_RS06005 or EA81_RS06005 or EA81_RS06005

3. N-Acetyl-D-glucosamine transport via PEP:Pyr PTS
   Phosphoenolpyruvate [cytosol] + N-Acetyl-D-glucosamine [extracellular space] <=> Pyruvate [cytosol] + N-Acetyl-D-glucosamine 6-phosphate [cytosol]
   Genes: EA81_RS01365

4. arbutin transport via PEP:Pyr PTS
   Phosphoenolpyruvate [cytosol] + Ursin [extracellular space] <=> Pyruvate [cytosol] + Arbutin-6P [cytosol]
   Genes: EA81_RS01365

5. D-sorbitol transport via PEP:Pyr PTS (periplasm)
   Phosphoenolpyruvate [cytosol] + Sorbitol [extracellular space] <=> Pyruvate [cytosol] + Sorbitol 6-phosphate [cytosol]
   Genes: EA81_RS01365 or EA81_RS12365 or EA81_RS12360 or EA81_RS12370 or EA81_RS12365

6. cellobiose transport via PEP:Pyr PTS
   Phosphoenolpyruvate [cytosol] + CELB [extracellular space] <=> Pyruvate [cytosol] + cellobiose 6-phoshate [cytosol]
   Genes: (EA81_RS04105 and EA81_RS06810 and EA81_RS03000 and EA81_RS03025) or EA81_RS03030 or (EA81_RS04110 and EA81_RS03005 and EA81_RS00295 and EA81_RS02010 and EA81_RS03035)

7. N-acetylmuramate transport via PEP:Pyr PTS (periplasm)
   Phosphoenolpyruvate [cytosol] + N-Acetylmuramate [extracellular space] <=> Pyruvate [cytosol] + MurNAc 6-phosphate [cytosol]
   Genes: EA81_RS08645 or EA81_RS08645

8. arginine/ornithine antiporter (periplasm)
   L-Arginine [extracellular space] + Ornithine [cytosol] <=> L-Arginine [cytosol] + Ornithine [extracellular space]
   Genes: EA81_RS06940 and EA81_RS12995

9. choline transport via ABC system
   H2O [cytosol] + ATP [cytosol] + Choline [extracellular space] => ADP [cytosol] + Phosphate [cytosol] + H+ [cytosol] + Choline [cytosol]
   Genes: EA81_RS02170 or EA81_RS02160 or EA81_RS02165 or EA81_RS02155

10. spermidine transport via ABC system, EC 3.6.3.31
   H2O [cytosol] + ATP [cytosol] + Spermidine [extracellular space] => ADP [cytosol] + Phosphate [cytosol] + H+ [cytosol] + Spermidine [cytosol]
   Genes: EA81_RS07910 or (EA81_RS09505 and EA81_RS04440) or (EA81_RS09500 and EA81_RS04430) or (EA81_RS04445 and EA81_RS09490) or (EA81_RS09495 and EA81_RS04435)

11. Xanthine ion-coupled transport, EC 2.A.40.-.-
   H+ [extracellular space] + XAN [extracellular space] <=> H+ [cytosol] + XAN [cytosol]
   Genes: EA81_RS08315 or EA81_RS08620

12. cytosine transport in via proton symport
   H+ [extracellular space] + Cytosine [extracellular space] <=> H+ [cytosol] + Cytosine [cytosol]
   Genes: EA81_RS12165

13. Maltose-ABC transport, EC 3.6.3.19, 3.6.3.18
   H2O [cytosol] + ATP [cytosol] + Maltose [extracellular space] => ADP [cytosol] + Phosphate [cytosol] + H+ [cytosol] + Maltose [cytosol]
   Genes: EA81_RS05075 or (EA81_RS10505 and EA81_RS04500 and EA81_RS08140) or (EA81_RS04505 and EA81_RS08135 and EA81_RS10500) or EA81_RS05070 or EA81_RS05080

14. Glycine betaine transport via ABC system, EC 3.A.1.12.-
   H2O [cytosol] + ATP [cytosol] + BET [extracellular space] => ADP [cytosol] + Phosphate [cytosol] + H+ [cytosol] + BET [cytosol]
   Genes: (EA81_RS01185 and EA81_RS01180) or EA81_RS01180 or EA81_RS09450 or EA81_RS09455 or EA81_RS09455

15. manganese transport in via proton symport, EC 2.A.55.-.-
   Mn2+ [extracellular space] + H+ [extracellular space] => Mn2+ [cytosol] + H+ [cytosol]
   Genes: EA81_RS07145 and EA81_RS03325

16. monosaccharide-transporting ATPase, EC 3.6.3.17
   H2O [cytosol] + ATP [cytosol] + D-Ribose [extracellular space] => ADP [cytosol] + Phosphate [cytosol] + H+ [cytosol] + D-Ribose [cytosol]
   Genes: EA81_RS10670 or EA81_RS10675

17. Crotono-betaine ABC transport
   H2O [cytosol] + ATP [cytosol] + crotonobetaine [extracellular space] => ADP [cytosol] + Phosphate [cytosol] + H+ [cytosol] + crotonobetaine [cytosol]
   Genes: EA81_RS01185 and EA81_RS01180

18. ATP phosphohydrolase (polar-amino-acid-importing), EC 7.4.2.1, 3.6.3.21
   H2O [cytosol] + ATP [cytosol] + L-Glutamine [extracellular space] => ADP [cytosol] + Phosphate [cytosol] + L-Glutamine [cytosol] + H+ [cytosol]
   Genes: EA81_RS01605 or EA81_RS01605

19. thiamine transport via ABC system, EC 7.6.2.p
   H2O [cytosol] + ATP [cytosol] + Thiamin [extracellular space] => ADP [cytosol] + Phosphate [cytosol] + H+ [cytosol] + Thiamin [cytosol]
   Genes: EA81_RS10055 or EA81_RS10060

20. Adenosylcobalamin transport via ABC system (periplasm), EC 3.6.3.33
   H2O [cytosol] + ATP [cytosol] + Calomide [extracellular space] => ADP [cytosol] + Phosphate [cytosol] + H+ [cytosol] + Calomide [cytosol]
   Genes: EA81_RS06190 or EA81_RS06185 or EA81_RS06180

21. L-proline transport in via proton symport
   H+ [extracellular space] + L-Proline [extracellular space] <=> L-Proline [cytosol] + H+ [cytosol]

22. HISt2
   H+ [extracellular space] + L-Histidine [extracellular space] <=> L-Histidine [cytosol] + H+ [cytosol]

23. Nicotinate transport (Plasma membrane)
   Niacin [extracellular space] <=> Niacin [cytosol]

24. glycine transport in/out via proton symport, EC 2.A.3.1.-
   Glycine [extracellular space] + H+ [extracellular space] <=> H+ [cytosol] + Glycine [cytosol]

25. Transport of putrescine, extracellular
   Putrescine [extracellular space] + H+ [extracellular space] <=> Putrescine [cytosol] + H+ [cytosol]

26. PHEt6, EC 2.A.3.1.-
   L-Phenylalanine [extracellular space] + H+ [extracellular space] <=> L-Phenylalanine [cytosol] + H+ [cytosol]

27. 1,2 diacylglycerol transport via flipping (periplasm to cytoplasm, n-C18:0)
   1,2-Diacyl-sn-glycerol dioctadecanoyl [extracellular space] => 1,2-Diacyl-sn-glycerol dioctadecanoyl [cytosol]

Genes: EA81_RS01365, EA81_RS00590, EA81_RS00610, EA81_RS00615, EA81_RS00600, EA81_RS06940, EA81_RS12995, EA81_RS02170, EA81_RS02160, EA81_RS02165, EA81_RS02155, EA81_RS06005, EA81_RS07910, EA81_RS09505, EA81_RS04440, EA81_RS09500, EA81_RS04430, EA81_RS04445, EA81_RS09490, EA81_RS09495, EA81_RS04435, EA81_RS08315, EA81_RS08620, EA81_RS12365, EA81_RS12360, EA81_RS12370, EA81_RS12165, EA81_RS05075, EA81_RS10505, EA81_RS04500, EA81_RS08140, EA81_RS04505, EA81_RS08135, EA81_RS10500, EA81_RS05070, EA81_RS05080, EA81_RS01185, EA81_RS01180, EA81_RS09450, EA81_RS09455, EA81_RS07145, EA81_RS03325, EA81_RS10670, EA81_RS10675, EA81_RS01605, EA81_RS10055, EA81_RS10060, EA81_RS04105, EA81_RS06810, EA81_RS03000, EA81_RS03025, EA81_RS03030, EA81_RS04110, EA81_RS03005, EA81_RS00295, EA81_RS02010, EA81_RS03035, EA81_RS06190, EA81_RS06185, EA81_RS06180, EA81_RS08645